Path2Models BMID000000141576: Polycyclic aromatic hydrocarbon degradation
Organism: Listeria monocytogenes serovar 1/2a (strain ATCC BAA-679 / EGD-e)
3 reactions and 1 gene.
The model assigns no subsystems; reactions are grouped by the KEGG pathway of their KEGG reaction, so a group may be only a fragment of its pathway. Arrows are two-way because the pipeline did not curate directions.

1. R05657, EC 2.1.1.-
   1-phenanthrol + CH3-R <=> L-argininium(1+) + 1-methoxyphenanthrene  (intracellular)
   Genes: lmo1703

2. R09180, EC 2.1.1.-
   CH3-R + 1-Hydroxy-6-methoxypyrene <=> 1,6-Dimethoxypyrene + L-argininium(1+)  (intracellular)
   Genes: lmo1703

3. R09177, EC 2.1.1.-
   H(+) + S-adenosyl-L-homocysteine + 1-Methoxypyrene <=> S-adenosyl-L-methionine + 1-Hydroxypyrene  (intracellular)
   Genes: lmo1703